One subsystem of 649756.0 (lanl/friendlyNets), a genome-scale metabolic model of Anaerostipes hadrus: 6 reactions and 5 genes.
The model file names no subsystems; reactions are grouped by the subsystem or pathway that their identifiers have in BiGG, VMH, KEGG or MetaCyc, so a group may be only a fragment of its pathway.

1. ATP:alpha-D-glucose-1-phosphate adenylyltransferase, EC 2.7.7.27
   ATP + Glucose-1-phosphate => ADPglucose + PPi  (cytosol)
   Genes: CBL37814.1 and CBL37813.1

2. Maltose:phosphate 1-beta-D-glucosyltransferase, EC 2.4.1.8
   Phosphate + Maltose <=> beta-D-Glucose 1-phosphate + D-Glucose  (cytosol)
   Genes: CBL37775.1

3. Amylomaltase (maltotetraose), EC 2.4.1.25, 2.4.1.8, 3.2.1.20
   Maltose + Maltotetraose <=> D-Glucose + Maltopentaose  (cytosol)
   Genes: CBL39190.1

4. Amylomaltase (maltopentaose), EC 2.4.1.25, 2.4.1.8, 3.2.1.20
   Maltose + Maltopentaose <=> Maltohexaose + D-Glucose  (cytosol)
   Genes: CBL39190.1

5. Amylomaltase (maltotriose), EC 2.4.1.25, 2.4.1.8, 3.2.1.20
   Amylotriose + Maltose <=> D-Glucose + Maltotetraose  (cytosol)
   Genes: CBL39190.1

6. beta-D-Glucose 1-phosphate 1,6-phosphomutase, EC 5.4.2.6
   beta-D-Glucose 1-phosphate <=> beta-D-Glucose 6-phosphate  (cytosol)
   Genes: CBL38668.1

Subsystem: Starch and sucrose metabolism